Model Exported from COBRA Toolbox (emilpaulitz/PCM): starch degradation
Organism: an organism or community that the file does not name
5 reactions and 8 genes.

1. amylase (bAMY1_h), EC 3.2.1.1, 3.2.1.2
   H2O, water + Starch, X+5 glucose units -> Maltose + Starch, X+3 glucose units  (chloroplast)
   Genes: (At1g69830 and At2g32290) or (At1g69830 and At3g23920) or (At1g69830 and At4g00490) or (At1g69830 and At4g15210) or (At1g69830 and At4g17090) or (At1g69830 and At5g18670)

2. disproportionating enzyme (DPE12_h), EC 2.4.1.25
   Maltose + Starch, X+1 glucose units -> Glucose + Starch, X+2 glucose units  (chloroplast)
   Genes: LOC100381522

3. disproportionating enzyme (DPE13_h), EC 2.4.1.25
   Maltose + Starch, X+2 glucose units -> Glucose + Starch, X+3 glucose units  (chloroplast)
   Genes: LOC100381522

4. amylase (bAMY2_h), EC 3.2.1.1, 3.2.1.2
   H2O, water + Starch, X+3 glucose units -> Maltose + Starch, X+1 glucose units  (chloroplast)
   Genes: (At1g69830 and At2g32290) or (At1g69830 and At3g23920) or (At1g69830 and At4g00490) or (At1g69830 and At4g15210) or (At1g69830 and At4g17090) or (At1g69830 and At5g18670)

5. disproportionating enzyme (DPE11_h), EC 2.4.1.25
   2 Starch, X+3 glucose units -> Glucose + Starch, X+5 glucose units  (chloroplast)
   Genes: LOC100381522